AGORA 1.03 Bifidobacterium longum longum JCM 1217: Lysine metabolism
Organism: Bifidobacterium longum longum JCM 1217
8 reactions and 7 genes.

reaction | equation | compartment | EC | gene rule | PMID
DHDPS: dihydrodipicolinate synthase | L-Aspartate 4-semialdehyde + pyruvate => 2,3-Dihydrodipicolinate + 2 H2O + H+ | cytosol | - | 565042.11.peg.436 | -
DHDPRy: dihydrodipicolinate reductase (NADPH) | 2,3-Dihydrodipicolinate + H+ + NADPH => NADP+ + 2,3,4,5-Tetrahydrodipicolinate | cytosol | 1.3.1.26 | 565042.11.peg.435 | -
THDPS: tetrahydrodipicolinate succinylase | H2O + Succinyl-CoA + 2,3,4,5-Tetrahydrodipicolinate => CoA + N-Succinyl-2-L-amino-6-oxoheptanedioate | cytosol | 2.3.1.117 | 565042.11.peg.1588 | -
SDPTA: succinyldiaminopimelate transaminase | 2-Oxoglutarate + N-Succinyl-LL-2,6-diaminoheptanedioate <=> L-glutamate(1-) + N-Succinyl-2-L-amino-6-oxoheptanedioate | cytosol | 2.6.1.17 | 565042.11.peg.1762 | -
L2A6ODs: L-2-Amino-6-oxopimelate conversion to 2,3,4,5-Tetrahydrodipicolinate (spontaneous) | L-2-Amino-6-oxopimelate => H2O + H+ + 2,3,4,5-Tetrahydrodipicolinate | cytosol | - | - | -
SDPDS: succinyl-diaminopimelate desuccinylase | H2O + N-Succinyl-LL-2,6-diaminoheptanedioate => LL-2,6-Diaminoheptanedioate + Succinate | cytosol | 3.5.1.18 | 565042.11.peg.1818 | -
DAPE: diaminopimelate epimerase | LL-2,6-Diaminoheptanedioate <=> meso-2,6-Diaminoheptanedioate | cytosol | 5.1.1.7 | 565042.11.peg.1416 | -
DAPDC: diaminopimelate decarboxylase | meso-2,6-Diaminoheptanedioate + H+ => CO2 + L-lysinium(1+) | cytosol | 4.1.1.20 | 565042.11.peg.1825 | -

Genes: 565042.11.peg.1825, 565042.11.peg.1416, 565042.11.peg.435, 565042.11.peg.436, 565042.11.peg.1818, 565042.11.peg.1762, 565042.11.peg.1588